Model Exported from COBRA Toolbox (hongzhonglu/yeast_GEM_multi_omics_analysis): Oxidative phosphorylation
Organism: Saccharomyces cerevisiae S288C
12 reactions and 55 genes.

reaction | equation | compartment | EC | gene rule | PMID
r_0226: ATP synthase | ADP + 3 H+ + phosphate => ATP + 2 H+ + H2O | cytoplasm | - | ATP8 [Q0080] and ATP6 [Q0085] and OLI1 [Q0130] and ATP1 [YBL099W] and ATP3 [YBR039W] and ATP16 [YDL004W] and ATP5 [YDR298C] and ATP17 [YDR377W] and ATP2 [YJR121W] and ATP7 [YKL016C] and ATP14 [YLR295C] and ATP18 [YML081C-A] and ATP4 [YPL078C] and ATP15 [YPL271W] and TIM11 [YDR322C-A] and ATP20 [YPR020W] and ATP19 [YOL077W-A] | -
r_0568: inorganic diphosphatase | diphosphate + H2O => H+ + 2 phosphate | cytoplasm | - | IPP1 [YBR011C] | -
r_0569: inorganic diphosphatase | diphosphate + H2O => H+ + 2 phosphate | cytoplasm | - | PPA2 [YMR267W] | -
r_0770: NADH dehydrogenase, cytosolic/mitochondrial | H+ + NADH + ubiquinone-6 => NAD + ubiquinol-6 | cytoplasm | - | NDE2 [YDL085W] or NDE1 [YMR145C] | -
r_0773: NADH:ubiquinone oxidoreductase | H+ + NADH + ubiquinone-6 => NAD + ubiquinol-6 | cytoplasm | - | NDI1 [YML120C] | -
r_4722: polyphosphate polymerase, c | 2 ATP + H2O => 2 ADP + H+ + polyphosphate | cytoplasm | - | VTC4 [YJL012C] | -
r_4723: polyphosphate phosphohydrolase, v | H2O + polyphosphate <=> H+ + 2 phosphate | cytoplasm | - | PPX1 [YHR201C] or PPN1 [YDR452W] | -
r_4724: polyphosphate phosphohydrolase, m | H2O + polyphosphate <=> H+ + 2 phosphate | cytoplasm | - | PPX1 [YHR201C] or PPN1 [YDR452W] | -
r_4725: polyphosphate phosphohydrolase, n | H2O + polyphosphate <=> H+ + 2 phosphate | cytoplasm | - | PPX1 [YHR201C] or PPN1 [YDR452W] | -
r_0438: ferrocytochrome-c:oxygen oxidoreductase | ferrocytochrome c + 1.266 H+ + 0.25 oxygen => ferricytochrome c + 0.633 H+ + 0.5 H2O | cytoplasm | - | (COX1 [Q0045] and COX2 [Q0250] and COX3 [Q0275] and COX9 [YDL067C] and CYC7 [YEL039C] and COX4 [YGL187C] and COX13 [YGL191W] and COX6 [YHR051W] and COX5B [YIL111W] and COX12 [YLR038C] and COX8 [YLR395C] and COX7 [YMR256C]) or (COX1 [Q0045] and COX2 [Q0250] and COX3 [Q0275] and COX9 [YDL067C] and CYC7 [YEL039C] and COX4 [YGL187C] and COX13 [YGL191W] and COX6 [YHR051W] and COX12 [YLR038C] and COX8 [YLR395C] and COX7 [YMR256C] and COX5A [YNL052W]) or (COX1 [Q0045] and COX2 [Q0250] and COX3 [Q0275] and COX9 [YDL067C] and COX4 [YGL187C] and COX13 [YGL191W] and COX6 [YHR051W] and COX5B [YIL111W] and CYC1 [YJR048W] and COX12 [YLR038C] and COX8 [YLR395C] and COX7 [YMR256C]) or (COX1 [Q0045] and COX2 [Q0250] and COX3 [Q0275] and COX9 [YDL067C] and COX4 [YGL187C] and COX13 [YGL191W] and COX6 [YHR051W] and CYC1 [YJR048W] and COX12 [YLR038C] and COX8 [YLR395C] and COX7 [YMR256C] and COX5A [YNL052W]) or (COX1 [Q0045] and COX2 [Q0250] and COX3 [Q0275] and COX9 [YDL067C] and COX23 [YHR116W] and COX20 [YDR231C] and COX18 [YGR062C] and COX16 [YJL003W] and COX11 [YPL132W] and COX19 [YLL018C-A]) | -
r_0439: ubiquinol:ferricytochrome c reductase | 2 ferricytochrome c + 1.266 H+ + ubiquinol-6 => 2 ferrocytochrome c + 2.532 H+ + ubiquinone-6 | cytoplasm | - | (COB [Q0105] and COR1 [YBL045C] and QCR7 [YDR529C] and RIP1 [YEL024W] and CYC7 [YEL039C] and QCR6 [YFR033C] and QCR9 [YGR183C] and QCR10 [YHR001W-A] and QCR8 [YJL166W] and CYT1 [YOR065W] and QCR2 [YPR191W]) or (COB [Q0105] and COR1 [YBL045C] and QCR7 [YDR529C] and RIP1 [YEL024W] and QCR6 [YFR033C] and QCR9 [YGR183C] and QCR10 [YHR001W-A] and QCR8 [YJL166W] and CYC1 [YJR048W] and CYT1 [YOR065W] and QCR2 [YPR191W]) | -
r_4382: thiosulfate:ferricytochrome-c oxidoreductase | 2 ferricytochrome c + 2 thiosulfate <=> 2 ferrocytochrome c + tetrathionate | cytoplasm | - | - | -

Genes: ATP8, ATP6, OLI1, ATP1, ATP3, ATP16, ATP5, ATP17, ATP2, ATP7, ATP14, ATP18, ATP4, ATP15, TIM11, ATP20, ATP19, COX1, COX2, COX3, COX9, CYC7, COX4, COX13, COX6, COX5B, COX12, COX8, COX7, COX5A, CYC1, COX23, COX20, COX18, COX16, COX11, COX19, COB, COR1, QCR7, RIP1, QCR6, QCR9, QCR10, QCR8, CYT1, QCR2, IPP1, PPA2, NDE2, NDE1, NDI1, VTC4, PPX1, PPN1